De Novo Triacylglycerol Biosynthesis TG(18:0/20:3(8Z,11Z,14Z)/20:4(5Z,8Z,11Z,14Z)) (SMP0033003, PW033905)

Organism: Homo sapiens
Category: Metabolite Pathway / Metabolic

Description:
A triglyceride (TG, triacylglycerol, TAG, or triacylglyceride) is an ester derived from glycerol and three fatty acids. Triglycerides are the main constituents of body fat in humans and other animals, as well as vegetable fat. They are also present in the blood to enable the bidirectional transference of adipose fat and blood glucose from the liver, and are a major component of human skin oils. (Wikipedia) De novo biosynthesis of triglycerides is also known as the phosphatidic acid pathway, and it is mainly associated with the liver and adipose tissue. All membrane-localized enzymes are coloured dark green in the image. First, dihydroxyacetone phosphate (or glycerone phosphate) from glycolysis is used by the cytosolic enzyme glycerol-3-phosphate dehydrogenase [NAD(+)] to synthesize sn-glycerol 3-phosphate. Second, the mitochondrial outer membrane enzyme glycerol-3-phosphate acyltransferase esterifies an acyl-group to the sn-1 position of sn-glycerol 3-phosphate to form 1-acyl-sn-glycerol 3-phosphate (lysophosphatidic acid or LPA). The next three steps are localized to the endoplasmic reticulum membrane. The enzyme 1-acyl-sn-glycerol-3-phosphate acyltransferase converts LPA into phosphatidic acid (1,2-diacyl-sn-glycerol 3-phosphate) by esterifying an acyl-group to the sn-2 position of the glycerol backbone. Next, magnesium-dependent phosphatidate phosphatase catalyzes the conversion of phosphatidic acid into diacylglycerol. Last, the enzyme diacylglycerol O-acyltransferase synthesizes triacylglycerol from diacylglycerol and a fatty acyl-CoA.

Reactions:
1. NADH + Dihydroxyacetone phosphate + Hydrogen Ion => NAD + Glycerol 3-phosphate; catalysed by Glycerol-3-phosphate dehydrogenase [NAD(+)], cytoplasmic (GPD1)
2. Stearoyl-CoA + Glycerol 3-phosphate => Coenzyme A + LPA(18:0/0:0); catalysed by Glycerol-3-phosphate acyltransferase 1, mitochondrial (GPAM)
3. LPA(18:0/0:0) + Dihomo-gamma-Linolenoyl-CoA => Coenzyme A + PA(18:0/20:3(8Z,11Z,14Z)); catalysed by 1-acyl-sn-glycerol-3-phosphate acyltransferase alpha (AGPAT1)
4. Water + PA(18:0/20:3(8Z,11Z,14Z)) => DG(18:0/20:3(8Z,11Z,14Z)/0:0) + Phosphate; catalysed by Phosphatidate phosphatase LPIN1 (LPIN1)
5. Arachidonyl-CoA + DG(18:0/20:3(8Z,11Z,14Z)/0:0) => Coenzyme A + TG(18:0/20:3(8Z,11Z,14Z)/20:4(5Z,8Z,11Z,14Z)); catalysed by Diacylglycerol O-acyltransferase 1 (DGAT1)

Linked pathways:
Glycolysis via Dihydroxyacetone phosphate

Proteins:
1-acyl-sn-glycerol-3-phosphate acyltransferase alpha (AGPAT1, Q99943); Diacylglycerol O-acyltransferase 1 (DGAT1, O75907); Glycerol-3-phosphate acyltransferase 1, mitochondrial (GPAM, Q9HCL2); Glycerol-3-phosphate dehydrogenase [NAD(+)], cytoplasmic (GPD1, P21695); Phosphatidate phosphatase LPIN1 (LPIN1, Q14693)

Metabolites:
Arachidonyl-CoA; Coenzyme A; DG(18:0/20:3(8Z,11Z,14Z)/0:0); Dihomo-gamma-Linolenoyl-CoA; Dihydroxyacetone phosphate; Glycerol 3-phosphate; Hydrogen Ion; LPA(18:0/0:0); NAD; NADH; PA(18:0/20:3(8Z,11Z,14Z)); Phosphate; Stearoyl-CoA; TG(18:0/20:3(8Z,11Z,14Z)/20:4(5Z,8Z,11Z,14Z)); Water

References:
PMID 18238778, PMID 21873652, PMID 16214399, PMID 8944226, PMID 24549054, PMID 7772607, PMID 14702039, PMID 17974005